Biosynthesis of cofactors - Pseudomonas protegens Cab57 (part 2 of 2)
KEGG pathway ppro01240
Organism: Pseudomonas protegens Cab57 (Prokaryotes > Bacteria > other Gammaproteobacteria > Pseudomonas)
Genes are placed on KEGG's reference pathway by orthology. The organism may not use every step.

## Molybdenum cofactor biosynthesis, GTP => molybdenum cofactor (module M00880, complete in this genome)
5) Adenylated molybdopterin => Molybdoenzyme molybdenum cofactor. Adenylated molybdopterin + Molybdate <=> Molybdoenzyme molybdenum cofactor + AMP + H2O (R09735, EC 2.10.1.1). Catalysed by molybdopterin molybdotransferase: moeA_1 (PPC_3863), moeA_2 (PPC_4319).

## Adenine ribonucleotide biosynthesis, IMP => ADP,ATP (module M00049, complete in this genome)
1) IMP => N6-(1,2-Dicarboxyethyl)-AMP. GTP + IMP + L-Aspartate <=> GDP + Orthophosphate + N6-(1,2-Dicarboxyethyl)-AMP (R01135, EC 6.3.4.4). Catalysed by adenylosuccinate synthase: PPC_0587.
2) N6-(1,2-Dicarboxyethyl)-AMP => AMP. N6-(1,2-Dicarboxyethyl)-AMP <=> Fumarate + AMP (R01083, EC 4.3.2.2). Catalysed by adenylosuccinate lyase: PPC_3991.
3) AMP => ADP. ATP + AMP <=> 2 ADP (R00127, EC 2.7.4.3). Catalysed by adenylate kinase: adk (PPC_1186).
4) ADP => ATP. ATP + NDP <=> ADP + Nucleoside triphosphate (R00331, EC 2.7.4.6). Catalysed by nucleoside-diphosphate kinase: ndk.

## Lipoic acid biosynthesis, plants and bacteria, octanoyl-ACP => dihydrolipoyl-E2/H (module M00881, complete in this genome)
1) Octanoyl-[acp] => [Lipoyl-carrier protein E2]-N6-octanoyl-L-lysine. Octanoyl-[acp] + Lipoyl-carrier protein E2 <=> [Lipoyl-carrier protein E2]-N6-octanoyl-L-lysine + Acyl-carrier protein (R12427, EC 2.3.1.181). Catalysed by lipoyl(octanoyl) transferase: PPC_5415.
2) [Lipoyl-carrier protein E2]-N6-octanoyl-L-lysine => Enzyme N6-(dihydrolipoyl)lysine. [Lipoyl-carrier protein E2]-N6-octanoyl-L-lysine + [Fe-S] cluster scaffold protein carrying a [4Fe-4S]2+ cluster + 2 S-Adenosyl-L-methionine + 2 Reduced [2Fe-2S] ferredoxin + 8 H+ <=> Enzyme N6-(dihydrolipoyl)lysine + [Fe-S] cluster scaffold protein + 2 Hydrogen sulfide + 4 Fe2+ + 2 L-Methionine + 2 5'-Deoxyadenosine + 2 Oxidized [2Fe-2S] ferredoxin (R12423, EC 2.8.1.8). Catalysed by lipoyl synthase: lis2 (PPC_5414).
3) From the substrate of step 1: Octanoyl-[acp] => [Glycine cleavage system H]-N6-octanoyl-L-lysine. Octanoyl-[acp] + Glycine cleavage system H <=> [Glycine cleavage system H]-N6-octanoyl-L-lysine + Acyl-carrier protein (R12428, EC 2.3.1.181). Catalysed by lipoyl(octanoyl) transferase: PPC_5415.
4) [Glycine cleavage system H]-N6-octanoyl-L-lysine => Dihydrolipoylprotein. [Glycine cleavage system H]-N6-octanoyl-L-lysine + [Fe-S] cluster scaffold protein carrying a [4Fe-4S]2+ cluster + 2 S-Adenosyl-L-methionine + 2 Reduced [2Fe-2S] ferredoxin + 8 H+ <=> Dihydrolipoylprotein + [Fe-S] cluster scaffold protein + 2 Hydrogen sulfide + 4 Fe2+ + 2 L-Methionine + 2 5'-Deoxyadenosine + 2 Oxidized [2Fe-2S] ferredoxin (R12424, EC 2.8.1.8). Catalysed by lipoyl synthase: lis2.

## Glutathione biosynthesis, glutamate => glutathione (module M00118, complete in this genome)
1) L-Glutamate => gamma-L-Glutamyl-L-cysteine. ATP + L-Glutamate + L-Cysteine <=> ADP + Orthophosphate + gamma-L-Glutamyl-L-cysteine (R00894, EC 6.3.2.2). Catalysed by glutamate---cysteine ligase: PPC_0286.
2) gamma-L-Glutamyl-L-cysteine => Glutathione. ATP + gamma-L-Glutamyl-L-cysteine + Glycine <=> ADP + Orthophosphate + Glutathione (R00497, EC 6.3.2.3). Catalysed by glutathione synthase: PPC_5775.

## Cobalamin biosynthesis, anaerobic, uroporphyrinogen III => sirohydrochlorin => cobyrinate a,c-diamide (module M00924, partly present)
1) Uroporphyrinogen III => Precorrin 2. 2 S-Adenosyl-L-methionine + Uroporphyrinogen III <=> 2 S-Adenosyl-L-homocysteine + Precorrin 2 (R03194, EC 2.1.1.107). Catalysed by uroporphyrin-III C-methyltransferase / precorrin-2 dehydrogenase / sirohydrochlorin ferrochelatase: cobA (PPC_3972); uroporphyrin-III C-methyltransferase: PPC_1921; uroporphyrin-III C-methyltransferase: hemX (PPC_5952).
2) Precorrin 2 => Sirohydrochlorin. Precorrin 2 + NAD+ <=> Sirohydrochlorin + NADH + H+ (R03947, EC 1.3.1.76). Catalysed by uroporphyrin-III C-methyltransferase / precorrin-2 dehydrogenase / sirohydrochlorin ferrochelatase: cobA.
3) Sirohydrochlorin => Cobalt-sirohydrochlorin. Reaction R05807. No gene is listed for this step.
4) Cobalt-sirohydrochlorin => Cobalt-factor III. Cobalt-sirohydrochlorin + S-Adenosyl-L-methionine <=> Cobalt-factor III + S-Adenosyl-L-homocysteine (R05808, EC 2.1.1.151). Catalysed by precorrin-2/cobalt-factor-2 C20-methyltransferase: PPC_0670.
5) Cobalt-factor III => Cobalt-precorrin 4. S-Adenosyl-L-methionine + Cobalt-factor III + Reduced acceptor <=> S-Adenosyl-L-homocysteine + Cobalt-precorrin 4 + Acceptor (R11580, EC 2.1.1.272). Catalysed by cobalt-precorrin 5A hydrolase / cobalt-factor III methyltransferase / precorrin-3B C17-methyltransferase: PPC_0671.
6) Cobalt-precorrin 4 => Cobalt-precorrin 5A. Cobalt-precorrin 4 + S-Adenosyl-L-methionine <=> Cobalt-precorrin 5A + S-Adenosyl-L-homocysteine (R05810, EC 2.1.1.271). Catalysed by precorrin-4/cobalt-precorrin-4 C11-methyltransferase: PPC_3800.
7) Cobalt-precorrin 5A => Cobalt-precorrin 5B. Cobalt-precorrin 5A + H2O <=> Cobalt-precorrin 5B + Acetaldehyde (R07772, EC 3.7.1.12). Catalysed by cobalt-precorrin 5A hydrolase: PPC_3799; cobalt-precorrin 5A hydrolase / cobalt-factor III methyltransferase / precorrin-3B C17-methyltransferase: PPC_0671.
8) Cobalt-precorrin 5B => Cobalt-precorrin 6. Cobalt-precorrin 5B + S-Adenosyl-L-methionine <=> Cobalt-precorrin 6 + S-Adenosyl-L-homocysteine (R07773, EC 2.1.1.195). Catalysed by cobalt-precorrin-5B (C1)-methyltransferase: cbiD (PPC_0666).
9) Cobalt-precorrin 6 => Cobalt-dihydro-precorrin 6. Cobalt-precorrin 6 + NADH + H+ <=> Cobalt-dihydro-precorrin 6 + NAD+ (R05812, EC 1.3.1.106). Catalysed by precorrin-6A/cobalt-precorrin-6A reductase: PPC_0665.
10) Cobalt-dihydro-precorrin 6 => Cobalt-precorrin 7. Cobalt-dihydro-precorrin 6 + S-Adenosyl-L-methionine <=> Cobalt-precorrin 7 + S-Adenosyl-L-homocysteine + CO2 (R07774, EC 2.1.1.196). Catalysed by precorrin-6B C5,15-methyltransferase / cobalt-precorrin-6B C5,C15-methyltransferase: PPC_0667.
11) Cobalt-precorrin 7 => Cobalt-precorrin 8. Cobalt-precorrin 7 + S-Adenosyl-L-methionine <=> Cobalt-precorrin 8 + S-Adenosyl-L-homocysteine (R07775, EC 2.1.1.289). Catalysed by precorrin-6B C5,15-methyltransferase / cobalt-precorrin-6B C5,C15-methyltransferase: PPC_0667.
12) Cobalt-precorrin 8 <=> Cobyrinate (R05814, EC 5.4.99.60). Catalysed by precorrin-8X/cobalt-precorrin-8 methylmutase: cobH (PPC_0669).
13) Cobyrinate => Cob(II)yrinate a,c diamide. Cobyrinate + 2 L-Glutamine + 2 ATP + 2 H2O <=> Cob(II)yrinate a,c diamide + 2 L-Glutamate + 2 ADP + 2 Orthophosphate (R05815, EC 6.3.5.11). Catalysed by cobyrinic acid a,c-diamide synthase: PPC_4539.

## Cobalamin biosynthesis, aerobic, uroporphyrinogen III => precorrin 2 => cobyrinate a,c-diamide (module M00925, partly present)
1) Uroporphyrinogen III => Precorrin 2. Reaction R03194 (cobA, PPC_1921, hemX), as in step 1 of module M00924.
2) Precorrin 2 => Precorrin 3A. S-Adenosyl-L-methionine + Precorrin 2 <=> S-Adenosyl-L-homocysteine + Precorrin 3A + H+ (R03948, EC 2.1.1.130). Catalysed by precorrin-2/cobalt-factor-2 C20-methyltransferase: PPC_0670.
3) Precorrin 3A => Precorrin 3B. Precorrin 3A + Oxygen + NADH + H+ <=> Precorrin 3B + NAD+ + H2O (R05217, EC 1.14.13.83). Catalysed by precorrin-3B synthase: PPC_0668.
4) Precorrin 3B => Precorrin 4. S-Adenosyl-L-methionine + Precorrin 3B <=> S-Adenosyl-L-homocysteine + Precorrin 4 (R05180, EC 2.1.1.131). Catalysed by cobalt-precorrin 5A hydrolase / cobalt-factor III methyltransferase / precorrin-3B C17-methyltransferase: PPC_0671.
5) Precorrin 4 => Precorrin 5. S-Adenosyl-L-methionine + Precorrin 4 <=> S-Adenosyl-L-homocysteine + Precorrin 5 (R05181, EC 2.1.1.133). Catalysed by precorrin-4/cobalt-precorrin-4 C11-methyltransferase: PPC_3800.
6) Precorrin 5 => Precorrin 6X. Precorrin 6X + Acetate + S-Adenosyl-L-homocysteine <=> Precorrin 5 + S-Adenosyl-L-methionine + H2O (R05219, EC 2.1.1.152). Catalysed by precorrin-6A synthase: cobF (PPC_2289).
7) Precorrin 6X => Precorrin 6Y. Precorrin 6Y + NADP+ <=> Precorrin 6X + NADPH + H+ (R05150, EC 1.3.1.54). Catalysed by precorrin-6A/cobalt-precorrin-6A reductase: PPC_0665.
8) Precorrin 6Y => Precorrin 8X. 2 S-Adenosyl-L-methionine + Precorrin 6Y <=> 2 S-Adenosyl-L-homocysteine + Precorrin 8X + CO2 (R05149, EC 2.1.1.132). Catalysed by precorrin-6B C5,15-methyltransferase / cobalt-precorrin-6B C5,C15-methyltransferase: PPC_0667.
9) Precorrin 8X <=> Hydrogenobyrinate (R05177, EC 5.4.99.61). Catalysed by precorrin-8X/cobalt-precorrin-8 methylmutase: cobH.
10) Hydrogenobyrinate => Hydrogenobyrinate a,c diamide. Hydrogenobyrinate + 2 L-Glutamine + 2 ATP + 2 H2O <=> Hydrogenobyrinate a,c diamide + 2 Orthophosphate + 2 L-Glutamate + 2 ADP (R05224, EC 6.3.5.9). Catalysed by cobyrinic acid a,c-diamide synthase: PPC_4539.
11) Hydrogenobyrinate a,c diamide => Cob(II)yrinate a,c diamide. Hydrogenobyrinate a,c diamide + Cobalt ion + ATP + H2O <=> Cob(II)yrinate a,c diamide + Orthophosphate + ADP + H+ (R05227, EC 6.6.1.2). Catalysed by cobaltochelatase CobN: cobN (PPC_3795).

## Thiamine biosynthesis, prokaryotes, AIR (+ DXP/glycine) => TMP/TPP (module M00895, partly present)
1) Sulfur-carrier protein => Adenylyl-[sulfur-carrier protein]. Reaction R07459. No gene is listed for this step.
2) Adenylyl-[sulfur-carrier protein] => Thiocarboxy-[sulfur-carrier protein]. [Enzyme]-S-sulfanylcysteine + Adenylyl-[sulfur-carrier protein] + Reduced acceptor <=> AMP + Thiocarboxy-[sulfur-carrier protein] + [Enzyme]-cysteine + Acceptor (R07461, EC 2.8.1.4). Catalysed by tRNA uracil 4-sulfurtransferase: PPC_0400.
3) New starting compound: Glycine => Iminoglycine. Glycine + Oxygen <=> Iminoglycine + Hydrogen peroxide (R07463, EC 1.4.3.19). Catalysed by glycine oxidase: PPC_5284.
4) 1-Deoxy-D-xylulose 5-phosphate + Iminoglycine + Thiocarboxy-[sulfur-carrier protein] => 2-[(2R,5Z)-2-Carboxy-4-methylthiazol-5(2H)-ylidene]ethyl phosphate. 1-Deoxy-D-xylulose 5-phosphate + Iminoglycine + Thiocarboxy-[sulfur-carrier protein] <=> 2-[(2R,5Z)-2-Carboxy-4-methylthiazol-5(2H)-ylidene]ethyl phosphate + Sulfur-carrier protein + 2 H2O (R10247, EC 2.8.1.10). Catalysed by thiazole synthase: thiG (PPC_5797).
5) 2-[(2R,5Z)-2-Carboxy-4-methylthiazol-5(2H)-ylidene]ethyl phosphate => 2-(2-Carboxy-4-methylthiazol-5-yl)ethyl phosphate. Reaction R09977. No gene is listed for this step.
6) New starting compound: Aminoimidazole ribotide => 4-Amino-2-methyl-5-(phosphooxymethyl)pyrimidine. Aminoimidazole ribotide + S-Adenosyl-L-methionine <=> 4-Amino-2-methyl-5-(phosphooxymethyl)pyrimidine + 5'-Deoxyadenosine + L-Methionine + Formate + CO (R03472, EC 4.1.99.17). Catalysed by phosphomethylpyrimidine synthase: PPC_0552.
7) 4-Amino-2-methyl-5-(phosphooxymethyl)pyrimidine => 4-Amino-5-hydroxymethyl-2-methylpyrimidine diphosphate. ATP + 4-Amino-2-methyl-5-(phosphooxymethyl)pyrimidine <=> ADP + 4-Amino-5-hydroxymethyl-2-methylpyrimidine diphosphate (R04509, EC 2.7.4.7). Catalysed by hydroxymethylpyrimidine/phosphomethylpyrimidine kinase: PPC_5396.
8) 4-Amino-5-hydroxymethyl-2-methylpyrimidine diphosphate + 2-(2-Carboxy-4-methylthiazol-5-yl)ethyl phosphate => Thiamin monophosphate. 4-Amino-5-hydroxymethyl-2-methylpyrimidine diphosphate + 2-(2-Carboxy-4-methylthiazol-5-yl)ethyl phosphate <=> Thiamin monophosphate + Diphosphate + CO2 (R10712, EC 2.5.1.3). Catalysed by thiamine-phosphate pyrophosphorylase: thiE (PPC_5397).
9) Thiamin monophosphate => Thiamin diphosphate. ATP + Thiamin monophosphate <=> ADP + Thiamin diphosphate (R00617, EC 2.7.4.16). Catalysed by thiamine-monophosphate kinase: PPC_5470.

## De novo pyrimidine biosynthesis, glutamine (+ PRPP) => UMP (module M00051, partly present)
1) L-Glutamine => Carbamoyl phosphate. 2 ATP + L-Glutamine + HCO3- + H2O <=> 2 ADP + Orthophosphate + L-Glutamate + Carbamoyl phosphate (R00575, EC 6.3.5.5). Catalysed by carbamoyl-phosphate synthase large subunit: carB (PPC_0866); carbamoyl-phosphate synthase small subunit: carA (PPC_0865).
2) Carbamoyl phosphate => N-Carbamoyl-L-aspartate. Carbamoyl phosphate + L-Aspartate <=> Orthophosphate + N-Carbamoyl-L-aspartate (R01397, EC 2.1.3.2). Catalysed by aspartate carbamoyltransferase catalytic subunit: pyrB (PPC_5780).
3) N-Carbamoyl-L-aspartate => (S)-Dihydroorotate. (S)-Dihydroorotate + H2O <=> N-Carbamoyl-L-aspartate (R01993, EC 3.5.2.3). Catalysed by dihydroorotase: PPC_4864, pyrC (PPC_5781), PPC_6137.
4) (S)-Dihydroorotate => Orotate. (S)-Dihydroorotate + Quinone <=> Orotate + Hydroquinone (R01868, EC 1.3.5.2). Catalysed by dihydroorotate dehydrogenase: PPC_1929.
5) Orotate + 5-Phospho-alpha-D-ribose 1-diphosphate => Orotidine 5'-phosphate. Orotidine 5'-phosphate + Diphosphate <=> Orotate + 5-Phospho-alpha-D-ribose 1-diphosphate (R01870, EC 2.4.2.10). Catalysed by orotate phosphoribosyltransferase: pyrE (PPC_6009).
6) Orotidine 5'-phosphate => UMP. Orotidine 5'-phosphate <=> UMP + CO2 (R00965, EC 4.1.1.23). Catalysed by orotidine-5'-phosphate decarboxylase: PPC_1808.

## NAD biosynthesis, tryptophan => quinolinate => NAD (module M00912, partly present)
1) L-Tryptophan => L-Formylkynurenine. L-Tryptophan + Oxygen <=> L-Formylkynurenine (R00678, EC 1.13.11.11). Catalysed by tryptophan 2,3-dioxygenase: PPC_0766.
2) L-Formylkynurenine => L-Kynurenine. L-Formylkynurenine + H2O <=> Formate + L-Kynurenine (R01959, EC 3.5.1.9). Catalysed by arylformamidase: kynB (PPC_0765).
3) L-Kynurenine => 3-Hydroxy-L-kynurenine. Reaction R01960. No gene is listed for this step.
4) 3-Hydroxy-L-kynurenine => 3-Hydroxyanthranilate. 3-Hydroxy-L-kynurenine + H2O <=> 3-Hydroxyanthranilate + L-Alanine (R02668, EC 3.7.1.3). Catalysed by kynureninase: PPC_0775.
5) 3-Hydroxyanthranilate => 2-Amino-3-carboxymuconate semialdehyde. Reaction R02665. No gene is listed for this step.
6) 2-Amino-3-carboxymuconate semialdehyde => Quinolinate. Quinolinate + H2O <=> 2-Amino-3-carboxymuconate semialdehyde (R04293). Non-enzymatic.
7) Quinolinate => Nicotinate D-ribonucleotide. Reaction R03348 (PPC_0885), as in step 3 of module M00115.
8) Nicotinate D-ribonucleotide => Deamino-NAD+. Reaction R03005 (PPC_2504, nadD), as in step 4 of module M00115.
9) Deamino-NAD+ => NAD+. Reaction R00189 (nadE, nadE_1), as in step 5 of module M00115.

## Pantothenate biosynthesis, valine/L-aspartate => pantothenate (module M00119, partly present)
1) L-Valine <=> 3-Methyl-2-oxobutanoic acid. L-Valine + 2-Oxoglutarate <=> 3-Methyl-2-oxobutanoic acid + L-Glutamate (R01214, EC 2.6.1.42). Catalysed by branched-chain amino acid aminotransferase: PPC_2574.
2) 3-Methyl-2-oxobutanoic acid => 2-Dehydropantoate. 5,10-Methylenetetrahydrofolate + 3-Methyl-2-oxobutanoic acid + H2O <=> Tetrahydrofolate + 2-Dehydropantoate (R01226, EC 2.1.2.11). Catalysed by 3-methyl-2-oxobutanoate hydroxymethyltransferase: panB_1 (PPC_5207), panB_2 (PPC_5254).
3) 2-Dehydropantoate => (R)-Pantoate. (R)-Pantoate + NADP+ <=> 2-Dehydropantoate + NADPH + H+ (R02472, EC 1.1.1.169). Catalysed by 2-dehydropantoate 2-reductase: panE_1 (PPC_3619), PPC_4372, PPC_4784.
4) New starting compound: L-Aspartate => beta-Alanine. Reaction R00489. No gene is listed for this step.
5) (R)-Pantoate + beta-Alanine => Pantothenate. ATP + (R)-Pantoate + beta-Alanine <=> AMP + Diphosphate + Pantothenate (R02473, EC 6.3.2.1). Catalysed by pantoate--beta-alanine ligase: panC (PPC_5255).

## C1-unit interconversion, prokaryotes (module M00140, partly present)
1) Tetrahydrofolate => 5,10-Methylenetetrahydrofolate. 5,10-Methylenetetrahydrofolate + Glycine + H2O <=> Tetrahydrofolate + L-Serine (R00945, EC 2.1.2.1). Catalysed by glycine hydroxymethyltransferase: glyA_1 (PPC_5027), glyA (PPC_5321), glyA1 (PPC_5676).
2) 5,10-Methylenetetrahydrofolate <=> 5,10-Methenyltetrahydrofolate. 5,10-Methylenetetrahydrofolate + NADP+ <=> 5,10-Methenyltetrahydrofolate + NADPH (R01220, EC 1.5.1.5). Catalysed by methylenetetrahydrofolate dehydrogenase (NADP+) / methenyltetrahydrofolate cyclohydrolase: folD (PPC_4087).
3) 5,10-Methenyltetrahydrofolate <=> 10-Formyltetrahydrofolate. 5,10-Methenyltetrahydrofolate + H2O <=> 10-Formyltetrahydrofolate + H+ (R01655, EC 3.5.4.9). Catalysed by methylenetetrahydrofolate dehydrogenase (NADP+) / methenyltetrahydrofolate cyclohydrolase: folD.
4) 10-Formyltetrahydrofolate => Tetrahydrofolate. Reaction R00943. No gene is listed for this step.

## Further reactions
- 1,4-Dihydroxy-2-naphthoyl-CoA => 1,4-Dihydroxy-2-naphthoate. 1,4-Dihydroxy-2-naphthoyl-CoA + H2O <=> 1,4-Dihydroxy-2-naphthoate + CoA (R07262, EC 3.1.2.28). Catalysed by 1,4-dihydroxy-2-naphthoyl-CoA hydrolase: PPC_1799.
- Demethylmenaquinol => Menaquinol. Demethylmenaquinol + S-Adenosyl-L-methionine <=> Menaquinol + S-Adenosyl-L-homocysteine (R09736, EC 2.1.1.163). Catalysed by demethylmenaquinone methyltransferase / 2-methoxy-6-polyprenyl-1,4-benzoquinol methylase: ubiE.
- Coproporphyrin III => Fe-coproporphyrin III. Fe-coproporphyrin III + 2 H+ <=> Coproporphyrin III + Fe2+ (R11329, EC 4.99.1.9). Catalysed by protoporphyrin/coproporphyrin ferrochelatase: hemH.
- Sirohydrochlorin => Siroheme. Siroheme + 2 H+ <=> Fe2+ + Sirohydrochlorin (R02864, EC 4.99.1.4). Catalysed by uroporphyrin-III C-methyltransferase / precorrin-2 dehydrogenase / sirohydrochlorin ferrochelatase: cobA.
- D-Glucose 1-phosphate => UDP-glucose. UTP + D-Glucose 1-phosphate <=> Diphosphate + UDP-glucose (R00289, EC 2.7.7.9). Catalysed by UTP--glucose-1-phosphate uridylyltransferase: PPC_3423.
- UDP-glucose => UDP-glucuronate. UDP-glucose + H2O + 2 NAD+ <=> UDP-glucuronate + 2 NADH + 2 H+ (R00286, EC 1.1.1.22). Catalysed by UDPglucose 6-dehydrogenase: PPC_3078, PPC_3106.
- 3-Aminopropanal => beta-Alanine. 3-Aminopropanal + NAD+ + H2O <=> beta-Alanine + NADH + H+ (R00904, EC 1.2.1.3). Catalysed by aldehyde dehydrogenase (NAD+): PPC_0846, xylC (PPC_3618), PPC_3788.
- 8-Amino-7-(carboxyamino)nonanoate => Dethiobiotin. 8-Amino-7-(carboxyamino)nonanoate + ATP <=> Dethiobiotin + ADP + Orthophosphate (R12934, EC 6.3.3.3). Catalysed by dethiobiotin synthetase: bioD.
- Chorismate => 4-Amino-4-deoxychorismate. Chorismate + L-Glutamine <=> 4-Amino-4-deoxychorismate + L-Glutamate (R01716, EC 2.6.1.85). Catalysed by para-aminobenzoate synthetase component I: PPC_1900.
- 4-Amino-4-deoxychorismate => 4-Aminobenzoate. 4-Amino-4-deoxychorismate <=> 4-Aminobenzoate + Pyruvate (R05553, EC 4.1.3.38). Catalysed by 4-amino-4-deoxychorismate lyase: PPC_1847.
- Phylloquinone => Phylloquinol. Phylloquinone + NADH + H+ <=> Phylloquinol + NAD+ (R03816, EC 1.6.5.2). Catalysed by NAD(P)H dehydrogenase (quinone): wrbA (PPC_4566).
- Heme => Heme O. Heme + H2O + trans,trans-Farnesyl diphosphate <=> Heme O + Diphosphate (R07411, EC 2.5.1.141). Catalysed by heme o synthase: cyoE_2 (PPC_0073), PPC_5032.
- Heme O => Heme A. Heme O + H2O + 2 Acceptor <=> Heme A + 2 Reduced acceptor (R07412, EC 1.17.99.9). Catalysed by heme a synthase: PPC_0072.
- GTP => 7,8-Dihydroneopterin 3'-triphosphate. GTP + H2O <=> 7,8-Dihydroneopterin 3'-triphosphate + Formate (R00424, EC 3.5.4.16). Catalysed by GTP cyclohydrolase IA: folE1, PPC_2298, folE; GTP cyclohydrolase IB: PPC_6131.
- 7,8-Dihydroneopterin 3'-triphosphate => 6-Pyruvoyltetrahydropterin. 7,8-Dihydroneopterin 3'-triphosphate <=> 6-Pyruvoyltetrahydropterin + Triphosphate (R04286, EC 4.2.3.12). Catalysed by 6-pyruvoyltetrahydropterin/6-carboxytetrahydropterin synthase: queD (PPC_4115).
- 4-Methyl-5-(2-phosphooxyethyl)thiazole + 4-Amino-5-hydroxymethyl-2-methylpyrimidine diphosphate => Thiamin monophosphate. 4-Amino-5-hydroxymethyl-2-methylpyrimidine diphosphate + 4-Methyl-5-(2-phosphooxyethyl)thiazole <=> Diphosphate + Thiamin monophosphate (R03223, EC 2.5.1.3). Catalysed by thiamine-phosphate pyrophosphorylase: thiE.
- Menaquinone => Menaquinol. Menaquinone + H+ + NADH <=> Menaquinol + NAD+ (R02964, EC 1.6.5.2). Catalysed by NAD(P)H dehydrogenase (quinone): wrbA.
- NAD+ => NADP+. ATP + NAD+ <=> ADP + NADP+ (R00104, EC 2.7.1.23). Catalysed by NAD+ kinase: ppnK (PPC_3310).
- Dihydrofolate <=> Folate. Dihydrofolate + NAD+ <=> Folate + NADH + H+ (R02235, EC 1.5.1.3). Catalysed by dihydrofolate reductase: PPC_5831.
- Folate => Tetrahydrofolate. Tetrahydrofolate + 2 NAD+ <=> Folate + 2 NADH + 2 H+ (R00937, EC 1.5.1.3). Catalysed by dihydrofolate reductase: PPC_5831.
- Tetrahydrofolate <=> THF-L-glutamate. ATP + Tetrahydrofolate + L-Glutamate <=> ADP + Orthophosphate + THF-L-glutamate (R00942, EC 6.3.2.17). Catalysed by dihydrofolate synthase / folylpolyglutamate synthase: PPC_2091.
- Folate => Tetrahydrofolate. Tetrahydrofolate + 2 NADP+ <=> Folate + 2 NADPH + 2 H+ (R00940, EC 1.5.1.3). Catalysed by dihydrofolate reductase: PPC_5831.
- Dihydrofolate <=> Folate. Dihydrofolate + NADP+ <=> Folate + NADPH + H+ (R02236, EC 1.5.1.3). Catalysed by dihydrofolate reductase: PPC_5831.
- UDP-glucuronate <=> UDP-D-galacturonate (R01385, EC 5.1.3.6). Catalysed by UDP-glucuronate 4-epimerase: PPC_3107.
- 4-Amino-5-hydroxymethyl-2-methylpyrimidine => 4-Amino-2-methyl-5-(phosphooxymethyl)pyrimidine. ATP + 4-Amino-5-hydroxymethyl-2-methylpyrimidine <=> ADP + 4-Amino-2-methyl-5-(phosphooxymethyl)pyrimidine (R03471, EC 2.7.1.49). Catalysed by hydroxymethylpyrimidine/phosphomethylpyrimidine kinase: PPC_5396.
- Enzyme N6-(dihydrolipoyl)lysine <=> Enzyme N6-(lipoyl)lysine. Enzyme N6-(dihydrolipoyl)lysine + NAD+ <=> Enzyme N6-(lipoyl)lysine + NADH + H+ (R07618, EC 1.8.1.4). Catalysed by dihydrolipoyl dehydrogenase: lpdA_2 (PPC_0281), lpdA_1 (PPC_1774), PPC_2575.
- Pyridoxal <=> Pyridoxal phosphate. ATP + Pyridoxal <=> ADP + Pyridoxal phosphate (R00174, EC 2.7.1.35). Catalysed by pyridoxine kinase: PPC_6123.
- L-Methionine => S-Adenosyl-L-methionine. Orthophosphate + Diphosphate + S-Adenosyl-L-methionine <=> ATP + L-Methionine + H2O (R00177, EC 2.5.1.6). Catalysed by S-adenosylmethionine synthetase: PPC_5734.
- Nicotinamide => Nicotinate. Nicotinamide + H2O <=> Nicotinate + Ammonia (R01268, EC 3.5.1.19). Catalysed by nicotinamidase/pyrazinamidase: PPC_2505.
- Nicotinate => Nicotinate D-ribonucleotide. Nicotinate D-ribonucleotide + Diphosphate + ADP + Orthophosphate <=> Nicotinate + 5-Phospho-alpha-D-ribose 1-diphosphate + ATP + H2O + H+ (R01724, EC 6.3.4.21). Catalysed by nicotinate phosphoribosyltransferase: PPC_0606, pncB_1 (PPC_2506).
- Cob(I)alamin => Cobamide coenzyme. ATP + Cob(I)alamin <=> Triphosphate + Cobamide coenzyme (R01492, EC 2.5.1.17). Catalysed by cob(I)alamin adenosyltransferase: PPC_4786; cob(I)alamin adenosyltransferase: cobO.
- Pyridoxine <=> Pyridoxine phosphate. ATP + Pyridoxine <=> ADP + Pyridoxine phosphate (R01909, EC 2.7.1.35). Catalysed by pyridoxine kinase: PPC_6123.
- 3-(4-Hydroxyphenyl)pyruvate => Homogentisate. 3-(4-Hydroxyphenyl)pyruvate + Oxygen <=> Homogentisate + CO2 (R02521, EC 1.13.11.27). Catalysed by 4-hydroxyphenylpyruvate dioxygenase: PPC_3411.
- L-Cysteine => [Enzyme]-S-sulfanylcysteine. [Enzyme]-cysteine + L-Cysteine <=> [Enzyme]-S-sulfanylcysteine + L-Alanine (R07460, EC 2.8.1.7). Catalysed by cysteine desulfurase: PPC_4249.
- Reduced FMN => Dimethylbenzimidazole. Reduced FMN + Oxygen <=> Dimethylbenzimidazole + D-Erythrose 4-phosphate + H2O (R09083, EC 1.13.11.79). Catalysed by 5,6-dimethylbenzimidazole synthase: PPC_4538.
- 7,8-Dihydrobiopterin => Tetrahydrobiopterin. Tetrahydrobiopterin + NADP+ <=> 7,8-Dihydrobiopterin + NADPH + H+ (R11765, EC 1.5.1.3). Catalysed by dihydrofolate reductase: PPC_5831.
- THF-polyglutamate <=> THF-polyglutamate. ATP + THF-polyglutamate(n) + L-Glutamate <=> ADP + Orthophosphate + THF-polyglutamate(n+1) (R04241, EC 6.3.2.17). Catalysed by dihydrofolate synthase / folylpolyglutamate synthase: PPC_2091.

## Modules complete in this genome
- Riboflavin biosynthesis, plants and bacteria, GTP => riboflavin/FMN/FAD (M00125)
- Tetrahydrofolate biosynthesis, GTP => THF (M00126)
- Adenine ribonucleotide biosynthesis, IMP => ADP,ATP (M00049)
- Pyrimidine ribonucleotide biosynthesis, UMP => UDP/UTP,CDP/CTP (M00052)
- NAD biosynthesis, aspartate => quinolinate => NAD (M00115)
- Ubiquinone biosynthesis, prokaryotes, chorismate (+ polyprenyl-PP) => ubiquinol (M00117)
- Glutathione biosynthesis, glutamate => glutathione (M00118)
- Coenzyme A biosynthesis, pantothenate => CoA (M00120)
- Heme biosynthesis, plants and bacteria, glutamate => heme (M00121)
- Cobalamin biosynthesis, cobyrinate a,c-diamide => cobalamin (M00122)
- Biotin biosynthesis, pimeloyl-ACP/CoA => biotin (M00123)
- Pyridoxal phosphate biosynthesis, erythrose-4P => pyridoxal-P (M00124)
- Pimeloyl-ACP biosynthesis, BioC-BioH pathway, malonyl-ACP => pimeloyl-ACP (M00572)
- Lipoic acid biosynthesis, plants and bacteria, octanoyl-ACP => dihydrolipoyl-E2/H (M00881)
- Molybdenum cofactor biosynthesis, GTP => molybdenum cofactor (M00880)
